Fructose and mannose metabolism in Escherichia coli TW10598
Subsystem of AGORA2 Escherichia coli TW10598, a genome-scale metabolic model of Escherichia coli TW10598, version 2.01. It holds 18 reactions and 18 genes.

reaction | equation | compartment | EC | gene rule | PMID
FBA2: D-Fructose 1-Phosphate D-Glyceraldehyde-3-Phosphate-Lyase | D-Fructose 1-phosphate ⇌ Dihydroxyacetone phosphate + D-Glyceraldehyde | cytosol | 4.1.2.13 | TW10598_RS18415 | -
FCLPA: L-fuculose 1-phosphate aldolase | L-Fuculose 1-phosphate ⇌ Dihydroxyacetone phosphate + (S)-lactaldehyde | cytosol | 4.1.2.17 | TW10598_RS17830 | -
RMPA: Rhamnulose-1-phosphate aldolase | L-Rhamnulose 1-phosphate ⇌ Dihydroxyacetone phosphate + (S)-lactaldehyde | cytosol | 4.1.2.19 | TW10598_RS24320 | -
FCI: L-fucose isomerase | L-fucose ⇌ L-fuculose | cytosol | 5.3.1.25 | TW10598_RS17850 | -
FCLK: L-fuculokinase | ATP + L-fuculose → ADP + L-Fuculose 1-phosphate + H+ | cytosol | 2.7.1.51 | TW10598_RS17855 | -
HEX4: Hexokinase (D-Mannose:ATP) | ATP + D-Mannose → ADP + H+ + D-Mannose 6-phosphate | cytosol | 2.7.1.1, 2.7.1.7 | - | -
MAN6PI: Mannose-6-Phosphate Isomerase | D-Mannose 6-phosphate ⇌ D-Fructose 6-phosphate | cytosol | 5.3.1.8 | TW10598_RS13615 or TW10598_RS10945 or TW10598_RS13695 | -
M1PD: mannitol-1-phosphate 5-dehydrogenase | D-Mannitol 1-phosphate + NAD+ ⇌ D-Fructose 6-phosphate + H+ + NADH | cytosol | 1.1.1.17 | TW10598_RS22380 | -
SBTPD: sorbitol-6-phosphate dehydrogenase | NAD+ + D-Sorbitol 6-phosphate ⇌ D-Fructose 6-phosphate + H+ + NADH | cytosol | 1.1.1.140 | TW10598_RS17340 | -
PMANM: Phosphomannomutase | D-Mannose 1-phosphate ⇌ D-Mannose 6-phosphate | cytosol | 5.4.2.8 | TW10598_RS13610 or TW10598_RS13690 | -
MAN1PT2: Mannose-1-Phosphate Guanylyltransferase (GDP) | GDP + H+ + D-Mannose 1-phosphate → GDP-alpha-D-mannose(2-) + phosphate | cytosol | 2.7.7.22 | TW10598_RS13695 or TW10598_RS13615 | -
GMAND: GDP-D-Mannose Dehydratase | GDP-alpha-D-mannose(2-) → GDP-4-dehydro-6-deoxy-alpha-D-mannose(2-) + H2O | cytosol | 4.2.1.47 | TW10598_RS13715 | -
GFUCS: GDP-L-Fucose Synthase | GDP-4-dehydro-6-deoxy-alpha-D-mannose(2-) + H+ + NADPH → GDP-L-fucose(2-) + NADP+ | cytosol | 1.1.1.271 | TW10598_RS13710 | -
MANA4: Alpha-galactosidase (EC 3.2.1.22) | H2O + mannotriose (beta-1,4) ⇌ D-Galactose + Melibiose | cytosol | 3.2.1.22 | TW10598_RS25535 | -
RMI: L-rhamnose isomerase | L-Rhamnose ⇌ L-Rhamnulose | cytosol | 5.3.1.14 | TW10598_RS24325 | -
RMK: rhamnulokinase | ATP + L-Rhamnulose → ADP + H+ + L-Rhamnulose 1-phosphate | cytosol | 2.7.1.5 | TW10598_RS24330 | -
XYLI2: xylose isomerase | D-glucose ⇌ D-Fructose | cytosol | 5.3.1.5 | TW10598_RS22175 | -
HEX7: Hexokinase (D-Fructose:ATP) | ATP + D-Fructose → ADP + D-Fructose 6-phosphate + H+ | cytosol | 2.7.1.1, 2.7.1.4 | - | -